Pseudomonas_aeruginosa_PAO1_SEED_model (yw595/SEED): Glycine, serine and threonine metabolism
Organism: Pseudomonas aeruginosa PAO1
23 reactions and 22 genes.
The model file names no subsystems; reactions are grouped by the subsystem or pathway that their identifiers have in BiGG, VMH, KEGG or MetaCyc, so a group may be only a fragment of its pathway.

1. L-Cystathionine Lysteine-lyase (deaminating), EC 4.4.1.1
   H2O + Cystathionine → NH3 + L-Cysteine + 2-Oxobutyrate  (cytosol)
   Genes: PA0400

2. p-cumic alcohol:NAD+ oxidoreductase, EC 1.2.1.8
   H2O + NAD + Betaine aldehyde ⇌ NADH + 2 H+ + BET  (cytosol)
   Genes: PA4022,PA4189,PA1027,PA4073,PA0219,PA3504,PA5312,PA5373,PA4899,PA1984,PA2125

3. Trimethylaminoacetate:L-homosysteine S-methyltransferase, EC 2.1.1.5
   Homocysteine + BET → L-Methionine + Dimethylglycine  (cytosol)
   Genes: gbt

4. ATP:L-aspartate 4-phosphotransferase, EC 2.7.2.4
   ATP + L-Aspartate + H+ ⇌ ADP + 4-Phospho-L-aspartate  (cytosol)
   Genes: lysC

5. L-Aspartate-4-semialdehyde:NADP+ oxidoreductase (phosphorylating), EC 1.2.1.11
   NADPH + 4-Phospho-L-aspartate → NADP + Phosphate + L-Aspartate4-semialdehyde  (cytosol)
   Genes: PA3116,PA3117

6. L-2,4-diaminobutyrate:2-oxoglutarate 4-aminotransferase, EC 2.6.1.76
   L-Glutamate + L-Aspartate4-semialdehyde ⇌ 2-Oxoglutarate + L-2,4-Diaminobutyrate  (cytosol)
   Genes: pvdH

7. 3-Phosphoserine:2-oxoglutarate aminotransferase, EC 2.6.1.52
   2-Oxoglutarate + phosphoserine ⇌ L-Glutamate + 3-Phosphonooxypyruvate  (cytosol)
   Genes: serC

8. 3-Phospho-D-glycerate:NAD+ 2-oxidoreductase, EC 1.1.1.95
   NAD + 3-Phosphoglycerate ⇌ NADH + H+ + 3-Phosphonooxypyruvate  (cytosol)
   Genes: serA

9. L-Homoserine:NADP+ oxidoreductase, EC 1.1.1.3
   NADP + L-Homoserine ⇌ NADPH + H+ + L-Aspartate4-semialdehyde  (cytosol)
   Genes: hom

10. ATP:(R)-glycerate 3-phosphotransferase, EC 2.7.1.31
   ATP + Glycerate ⇌ ADP + 3-Phosphoglycerate  (cytosol)
   Genes: PA1052

11. D-Glycerate:NADP+ 2-oxidoreductase, EC 1.1.1.26
   NAD + Glycerate ⇌ NADH + H+ + Hydroxypyruvate  (cytosol)
   Genes: hprA

12. ATP:L-homoserine O-phosphotransferase, EC 2.7.1.39
   ATP + L-Homoserine ⇌ ADP + O-Phospho-L-homoserine  (cytosol)
   Genes: PA1757,PA5495

13. O-Phospho-L-homoserine phospho-lyase (adding water), EC 4.2.99.2
   H2O + O-Phospho-L-homoserine → Phosphate + H+ + L-Threonine  (cytosol)
   Genes: thrC

14. L-Threonine acetaldehyde-lyase, EC 4.1.2.5
   L-Threonine ⇌ Glycine + Acetaldehyde  (cytosol)
   Genes: PA5413,PA0902

15. 5,10-Methylenetetrahydrofolate:glycine hydroxymethyltransferase, EC 2.1.2.1
   H2O + Glycine + 5-10-Methylenetetrahydrofolate ⇌ L-Serine + Tetrahydrofolate  (cytosol)
   Genes: PA5415,PA2444,PA4602

16. L-serine ammonia-lyase, EC 4.3.1.15
   L-Serine → NH3 + Pyruvate  (cytosol)
   Genes: PA5379,PA2443

17. Aminoacetic acid:oxygen oxidoreductase (deaminating), EC 1.4.3.3
   H2O + O2 + Glycine → NH3 + H2O2 + Glyoxalate  (cytosol)
   Genes: PA4548,PA5309,PA2776,PA1267,PA1918,PA1028,PA2195,PA3424,PA5145,PA3863,PA1567,PA1489,PA0534,PA3456,PA1565

18. L-Threonine acetaldehyde-lyase, EC 4.1.2.5
   L-Threonine ⇌ Glycine + Acetaldehyde  (cytosol)
   Genes: PA5413,PA0902

19. L-Threonine:NAD+ oxidoreductase, EC 1.1.1.103
   NAD + L-Threonine ⇌ NADH + H+ + L-2-Amino-acetoacetate  (cytosol)
   Genes: PA4097,PA2119,PA4153,PA2158,PA5421,PA2188

20. L-threonine ammonia-lyase, EC 4.3.1.19
   L-Threonine → NH3 + 2-Oxobutyrate  (cytosol)
   Genes: PA1326,PA2443,PA1326,PA5379,PA0331,PA0331,PA2683,PA2683

21. L-O-Phosphoserine phosphohydrolase, EC 3.1.3.3
   H2O + phosphoserine → Phosphate + L-Serine + H+  (cytosol)
   Genes: PA4960

22. Sarcosine:oxygen oxidoreductase (demethylating), EC 1.5.3.1
   H2O + O2 + Sarcosine → H2O2 + Glycine + Formaldehyde  (cytosol)
   Genes: PA5416,PA5419,PA5417,PA5418

23. D-serine ammonia-lyase, EC 4.3.1.18
   D-Serine → NH3 + Pyruvate  (cytosol)
   Genes: dsdA

Genes: PA3116,PA3117, PA0400, PA4022,PA4189,PA1027,PA4073,PA0219,PA3504,PA5312,PA5373,PA4899,PA1984,PA2125, lysC, pvdH, PA5415,PA2444,PA4602, gbt, PA1052, hprA, PA4548,PA5309,PA2776,PA1267,PA1918,PA1028,PA2195,PA3424,PA5145,PA3863,PA1567,PA1489,PA0534,PA3456,PA1565, hom, PA1757,PA5495, serA, serC, PA4960, PA5416,PA5419,PA5417,PA5418, dsdA, PA5379,PA2443, PA5413,PA0902, PA4097,PA2119,PA4153,PA2158,PA5421,PA2188, PA1326,PA2443,PA1326,PA5379,PA0331,PA0331,PA2683,PA2683, thrC